Gastric triacylglycerol lipase (gene LIPF, UniProt P07098, HMDBP00236, locus 10q23.31); also called GL, Gastric lipase (part 15 of 28)

Organism: Homo sapiens

Associated metabolites:
TG(18:1(9Z)/15:0/18:4(6Z,9Z,12Z,15Z)); TG(18:1(9Z)/15:0/20:4(8Z,11Z,14Z,17Z)); TG(18:1(9Z)/15:0/20:5(5Z,8Z,11Z,14Z,17Z)); TG(18:1(9Z)/15:0/22:5(7Z,10Z,13Z,16Z,19Z)); TG(18:1(9Z)/15:0/22:6(4Z,7Z,10Z,13Z,16Z,19Z)); TG(18:1(9Z)/15:0/O-18:0); TG(18:1(9Z)/16:0/18:1(9Z)); TG(18:1(9Z)/16:0/20:1(11Z)); TG(18:1(9Z)/16:0/20:3(5Z,8Z,11Z)); TG(18:1(9Z)/16:0/22:1(13Z)); TG(18:1(9Z)/16:0/24:1(15Z)); TG(18:1(9Z)/16:0/18:2(9Z,12Z)); TG(18:1(9Z)/16:0/18:3(6Z,9Z,12Z)); TG(18:1(9Z)/16:0/20:3n6); TG(18:1(9Z)/16:0/20:4(5Z,8Z,11Z,14Z)); TG(18:1(9Z)/16:0/22:2(13Z,16Z)); TG(18:1(9Z)/16:0/22:4(7Z,10Z,13Z,16Z)); TG(18:1(9Z)/16:0/22:5(4Z,7Z,10Z,13Z,16Z)); TG(18:1(9Z)/16:0/18:4(6Z,9Z,12Z,15Z)); TG(18:1(9Z)/16:0/20:4(8Z,11Z,14Z,17Z)); TG(18:1(9Z)/16:0/O-18:0); TG(18:1(9Z)/18:0/18:1(9Z)); TG(18:1(9Z)/18:0/20:1(11Z)); TG(18:1(9Z)/18:0/20:3(5Z,8Z,11Z)); TG(18:1(9Z)/18:0/22:1(13Z)); TG(18:1(9Z)/18:0/24:1(15Z)); TG(18:1(9Z)/18:0/18:2(9Z,12Z)); TG(18:1(9Z)/18:0/18:3(6Z,9Z,12Z)); TG(18:1(9Z)/18:0/20:2n6); TG(18:1(9Z)/18:0/20:3n6); TG(18:1(9Z)/18:0/20:4(5Z,8Z,11Z,14Z)); TG(18:1(9Z)/18:0/22:2(13Z,16Z)); TG(18:1(9Z)/18:0/22:4(7Z,10Z,13Z,16Z)); TG(18:1(9Z)/18:0/22:5(4Z,7Z,10Z,13Z,16Z)); TG(18:1(9Z)/18:0/18:4(6Z,9Z,12Z,15Z)); TG(18:1(9Z)/18:0/20:4(8Z,11Z,14Z,17Z)); TG(18:1(9Z)/18:0/20:5(5Z,8Z,11Z,14Z,17Z)); TG(18:1(9Z)/18:0/22:5(7Z,10Z,13Z,16Z,19Z)); TG(18:1(9Z)/18:0/22:6(4Z,7Z,10Z,13Z,16Z,19Z)); TG(18:1(9Z)/18:0/O-18:0); TG(18:1(9Z)/20:0/18:1(9Z)); TG(18:1(9Z)/20:0/20:3(5Z,8Z,11Z)); TG(18:1(9Z)/20:0/22:1(13Z)); TG(18:1(9Z)/20:0/24:1(15Z)); TG(18:1(9Z)/20:0/18:2(9Z,12Z)); TG(18:1(9Z)/20:0/18:3(6Z,9Z,12Z)); TG(18:1(9Z)/20:0/20:2n6); TG(18:1(9Z)/20:0/20:3n6); TG(18:1(9Z)/20:0/22:2(13Z,16Z)); TG(18:1(9Z)/20:0/22:4(7Z,10Z,13Z,16Z)); TG(18:1(9Z)/20:0/22:5(4Z,7Z,10Z,13Z,16Z)); TG(18:1(9Z)/20:0/18:3(9Z,12Z,15Z)); TG(18:1(9Z)/20:0/18:4(6Z,9Z,12Z,15Z)); TG(18:1(9Z)/20:0/20:4(8Z,11Z,14Z,17Z)); TG(18:1(9Z)/20:0/20:5(5Z,8Z,11Z,14Z,17Z)); TG(18:1(9Z)/20:0/22:5(7Z,10Z,13Z,16Z,19Z)); TG(18:1(9Z)/20:0/22:6(4Z,7Z,10Z,13Z,16Z,19Z)); TG(18:1(9Z)/20:0/O-18:0); TG(18:1(9Z)/22:0/18:1(9Z)); TG(18:1(9Z)/22:0/20:1(11Z)); TG(18:1(9Z)/22:0/20:3(5Z,8Z,11Z)); TG(18:1(9Z)/22:0/22:1(13Z)); TG(18:1(9Z)/22:0/24:1(15Z)); TG(18:1(9Z)/22:0/18:2(9Z,12Z)); TG(18:1(9Z)/22:0/18:3(6Z,9Z,12Z)); TG(18:1(9Z)/22:0/20:2n6); TG(18:1(9Z)/22:0/20:3n6); TG(18:1(9Z)/22:0/20:4(5Z,8Z,11Z,14Z)); TG(18:1(9Z)/22:0/22:2(13Z,16Z)); TG(18:1(9Z)/22:0/22:4(7Z,10Z,13Z,16Z)); TG(18:1(9Z)/22:0/22:5(4Z,7Z,10Z,13Z,16Z)); TG(18:1(9Z)/22:0/18:3(9Z,12Z,15Z)); TG(18:1(9Z)/22:0/18:4(6Z,9Z,12Z,15Z)); TG(18:1(9Z)/22:0/20:4(8Z,11Z,14Z,17Z)); TG(18:1(9Z)/22:0/20:5(5Z,8Z,11Z,14Z,17Z)); TG(18:1(9Z)/22:0/22:5(7Z,10Z,13Z,16Z,19Z)); TG(18:1(9Z)/22:0/22:6(4Z,7Z,10Z,13Z,16Z,19Z)); TG(18:1(9Z)/22:0/O-18:0); TG(18:1(9Z)/24:0/18:1(9Z)); TG(18:1(9Z)/24:0/20:1(11Z)); TG(18:1(9Z)/24:0/20:3(5Z,8Z,11Z)); TG(18:1(9Z)/24:0/22:1(13Z)); TG(18:1(9Z)/24:0/24:1(15Z)); TG(18:1(9Z)/24:0/18:2(9Z,12Z)); TG(18:1(9Z)/24:0/18:3(6Z,9Z,12Z)); TG(18:1(9Z)/24:0/20:2n6); TG(18:1(9Z)/24:0/20:3n6); TG(18:1(9Z)/24:0/20:4(5Z,8Z,11Z,14Z)); TG(18:1(9Z)/24:0/22:2(13Z,16Z)); TG(18:1(9Z)/24:0/22:4(7Z,10Z,13Z,16Z)); TG(18:1(9Z)/24:0/22:5(4Z,7Z,10Z,13Z,16Z)); TG(18:1(9Z)/24:0/18:3(9Z,12Z,15Z)); TG(18:1(9Z)/24:0/18:4(6Z,9Z,12Z,15Z)); TG(18:1(9Z)/24:0/20:4(8Z,11Z,14Z,17Z)); TG(18:1(9Z)/24:0/20:5(5Z,8Z,11Z,14Z,17Z)); TG(18:1(9Z)/24:0/22:5(7Z,10Z,13Z,16Z,19Z)); TG(18:1(9Z)/24:0/22:6(4Z,7Z,10Z,13Z,16Z,19Z)); TG(18:1(9Z)/24:0/O-18:0); TG(18:1(9Z)/14:1(9Z)/18:1(9Z)); TG(18:1(9Z)/14:1(9Z)/20:1(11Z)); TG(18:1(9Z)/14:1(9Z)/20:3(5Z,8Z,11Z)); TG(18:1(9Z)/14:1(9Z)/22:1(13Z)); TG(18:1(9Z)/14:1(9Z)/24:1(15Z)); TG(18:1(9Z)/14:1(9Z)/18:2(9Z,12Z)); TG(18:1(9Z)/14:1(9Z)/18:3(6Z,9Z,12Z)); TG(18:1(9Z)/14:1(9Z)/20:2n6); TG(18:1(9Z)/14:1(9Z)/20:3n6); TG(18:1(9Z)/14:1(9Z)/20:4(5Z,8Z,11Z,14Z)); TG(18:1(9Z)/14:1(9Z)/22:2(13Z,16Z)); TG(18:1(9Z)/14:1(9Z)/22:4(7Z,10Z,13Z,16Z)); TG(18:1(9Z)/14:1(9Z)/22:5(4Z,7Z,10Z,13Z,16Z)); TG(18:1(9Z)/14:1(9Z)/18:3(9Z,12Z,15Z)); TG(18:1(9Z)/14:1(9Z)/18:4(6Z,9Z,12Z,15Z)); TG(18:1(9Z)/14:1(9Z)/20:4(8Z,11Z,14Z,17Z)); TG(18:1(9Z)/14:1(9Z)/20:5(5Z,8Z,11Z,14Z,17Z)); TG(18:1(9Z)/14:1(9Z)/22:5(7Z,10Z,13Z,16Z,19Z)); TG(18:1(9Z)/14:1(9Z)/22:6(4Z,7Z,10Z,13Z,16Z,19Z)); TG(18:1(9Z)/14:1(9Z)/O-18:0); TG(18:1(9Z)/16:1(9Z)/18:1(9Z)); TG(18:1(9Z)/16:1(9Z)/20:1(11Z)); TG(18:1(9Z)/16:1(9Z)/20:3(5Z,8Z,11Z)); TG(18:1(9Z)/16:1(9Z)/22:1(13Z)); TG(18:1(9Z)/16:1(9Z)/24:1(15Z)); TG(18:1(9Z)/16:1(9Z)/18:2(9Z,12Z)); TG(18:1(9Z)/16:1(9Z)/18:3(6Z,9Z,12Z)); TG(18:1(9Z)/16:1(9Z)/20:2n6); TG(18:1(9Z)/16:1(9Z)/20:3n6); TG(18:1(9Z)/16:1(9Z)/20:4(5Z,8Z,11Z,14Z)); TG(18:1(9Z)/16:1(9Z)/22:2(13Z,16Z)); TG(18:1(9Z)/16:1(9Z)/22:4(7Z,10Z,13Z,16Z)); TG(18:1(9Z)/16:1(9Z)/22:5(4Z,7Z,10Z,13Z,16Z)); TG(18:1(9Z)/16:1(9Z)/18:3(9Z,12Z,15Z)); TG(18:1(9Z)/16:1(9Z)/18:4(6Z,9Z,12Z,15Z)); TG(18:1(9Z)/16:1(9Z)/20:4(8Z,11Z,14Z,17Z)); TG(18:1(9Z)/16:1(9Z)/20:5(5Z,8Z,11Z,14Z,17Z)); TG(18:1(9Z)/16:1(9Z)/22:5(7Z,10Z,13Z,16Z,19Z)); TG(18:1(9Z)/16:1(9Z)/22:6(4Z,7Z,10Z,13Z,16Z,19Z)); TG(18:1(9Z)/16:1(9Z)/O-18:0); TG(18:1(9Z)/18:1(11Z)/20:1(11Z)); TG(18:1(9Z)/18:1(11Z)/20:3(5Z,8Z,11Z)); TG(18:1(9Z)/18:1(11Z)/22:1(13Z)); TG(18:1(9Z)/18:1(11Z)/24:1(15Z)); TG(18:1(9Z)/18:1(11Z)/18:3(6Z,9Z,12Z)); TG(18:1(9Z)/18:1(11Z)/20:2n6); TG(18:1(9Z)/18:1(11Z)/20:3n6); TG(18:1(9Z)/18:1(11Z)/20:4(5Z,8Z,11Z,14Z)); TG(18:1(9Z)/18:1(11Z)/22:2(13Z,16Z)); TG(18:1(9Z)/18:1(11Z)/22:4(7Z,10Z,13Z,16Z)); TG(18:1(9Z)/18:1(11Z)/22:5(4Z,7Z,10Z,13Z,16Z)); TG(18:1(9Z)/18:1(11Z)/18:3(9Z,12Z,15Z)); TG(18:1(9Z)/18:1(11Z)/18:4(6Z,9Z,12Z,15Z)); TG(18:1(9Z)/18:1(11Z)/20:4(8Z,11Z,14Z,17Z)); TG(18:1(9Z)/18:1(11Z)/20:5(5Z,8Z,11Z,14Z,17Z)); TG(18:1(9Z)/18:1(11Z)/22:5(7Z,10Z,13Z,16Z,19Z)); TG(18:1(9Z)/18:1(11Z)/22:6(4Z,7Z,10Z,13Z,16Z,19Z)); TG(18:1(9Z)/18:1(11Z)/O-18:0); TG(18:1(9Z)/18:1(9Z)/24:1(15Z)); TG(18:1(9Z)/18:1(9Z)/22:2(13Z,16Z)); TG(18:1(9Z)/18:1(9Z)/22:5(4Z,7Z,10Z,13Z,16Z)); TG(18:1(9Z)/18:1(9Z)/18:4(6Z,9Z,12Z,15Z)); TG(18:1(9Z)/18:1(9Z)/20:4(8Z,11Z,14Z,17Z)); TG(18:1(9Z)/18:1(9Z)/O-18:0); TG(18:1(9Z)/20:1(11Z)/18:1(9Z)); TG(18:1(9Z)/20:1(11Z)/20:3(5Z,8Z,11Z)); TG(18:1(9Z)/20:1(11Z)/22:1(13Z)); TG(18:1(9Z)/20:1(11Z)/24:1(15Z)); TG(18:1(9Z)/20:1(11Z)/18:2(9Z,12Z)); TG(18:1(9Z)/20:1(11Z)/18:3(6Z,9Z,12Z)); TG(18:1(9Z)/20:1(11Z)/20:2n6); TG(18:1(9Z)/20:1(11Z)/20:3n6); TG(18:1(9Z)/20:1(11Z)/22:2(13Z,16Z)); TG(18:1(9Z)/20:1(11Z)/22:4(7Z,10Z,13Z,16Z)); TG(18:1(9Z)/20:1(11Z)/22:5(4Z,7Z,10Z,13Z,16Z)); TG(18:1(9Z)/20:1(11Z)/18:3(9Z,12Z,15Z)); TG(18:1(9Z)/20:1(11Z)/18:4(6Z,9Z,12Z,15Z)); TG(18:1(9Z)/20:1(11Z)/20:4(8Z,11Z,14Z,17Z)); TG(18:1(9Z)/20:1(11Z)/20:5(5Z,8Z,11Z,14Z,17Z)); TG(18:1(9Z)/20:1(11Z)/22:5(7Z,10Z,13Z,16Z,19Z)); TG(18:1(9Z)/20:1(11Z)/22:6(4Z,7Z,10Z,13Z,16Z,19Z)); TG(18:1(9Z)/20:1(11Z)/O-18:0); TG(18:1(9Z)/20:3(5Z,8Z,11Z)/18:1(9Z)); TG(18:1(9Z)/20:3(5Z,8Z,11Z)/20:1(11Z)); TG(18:1(9Z)/20:3(5Z,8Z,11Z)/20:3(5Z,8Z,11Z)); TG(18:1(9Z)/20:3(5Z,8Z,11Z)/22:1(13Z)); TG(18:1(9Z)/20:3(5Z,8Z,11Z)/24:1(15Z)); TG(18:1(9Z)/20:3(5Z,8Z,11Z)/18:2(9Z,12Z)); TG(18:1(9Z)/20:3(5Z,8Z,11Z)/18:3(6Z,9Z,12Z)); TG(18:1(9Z)/20:3(5Z,8Z,11Z)/20:2n6); TG(18:1(9Z)/20:3(5Z,8Z,11Z)/20:3n6); TG(18:1(9Z)/20:3(5Z,8Z,11Z)/20:4(5Z,8Z,11Z,14Z)); TG(18:1(9Z)/20:3(5Z,8Z,11Z)/22:2(13Z,16Z)); TG(18:1(9Z)/20:3(5Z,8Z,11Z)/22:4(7Z,10Z,13Z,16Z)); TG(18:1(9Z)/20:3(5Z,8Z,11Z)/22:5(4Z,7Z,10Z,13Z,16Z)); TG(18:1(9Z)/20:3(5Z,8Z,11Z)/18:3(9Z,12Z,15Z)); TG(18:1(9Z)/20:3(5Z,8Z,11Z)/18:4(6Z,9Z,12Z,15Z)); TG(18:1(9Z)/20:3(5Z,8Z,11Z)/20:4(8Z,11Z,14Z,17Z)); TG(18:1(9Z)/20:3(5Z,8Z,11Z)/20:5(5Z,8Z,11Z,14Z,17Z)); TG(18:1(9Z)/20:3(5Z,8Z,11Z)/22:5(7Z,10Z,13Z,16Z,19Z)); TG(18:1(9Z)/20:3(5Z,8Z,11Z)/22:6(4Z,7Z,10Z,13Z,16Z,19Z)); TG(18:1(9Z)/20:3(5Z,8Z,11Z)/O-18:0); TG(18:1(9Z)/22:1(13Z)/18:1(9Z)); TG(18:1(9Z)/22:1(13Z)/20:1(11Z)); TG(18:1(9Z)/22:1(13Z)/20:3(5Z,8Z,11Z)); TG(18:1(9Z)/22:1(13Z)/22:1(13Z)); TG(18:1(9Z)/22:1(13Z)/24:1(15Z)); TG(18:1(9Z)/22:1(13Z)/18:2(9Z,12Z)); TG(18:1(9Z)/22:1(13Z)/18:3(6Z,9Z,12Z)); TG(18:1(9Z)/22:1(13Z)/20:2n6); TG(18:1(9Z)/22:1(13Z)/20:3n6); TG(18:1(9Z)/22:1(13Z)/20:4(5Z,8Z,11Z,14Z)); TG(18:1(9Z)/22:1(13Z)/22:2(13Z,16Z)); TG(18:1(9Z)/22:1(13Z)/22:4(7Z,10Z,13Z,16Z)); TG(18:1(9Z)/22:1(13Z)/22:5(4Z,7Z,10Z,13Z,16Z)); TG(18:1(9Z)/22:1(13Z)/18:3(9Z,12Z,15Z)); TG(18:1(9Z)/22:1(13Z)/18:4(6Z,9Z,12Z,15Z)); TG(18:1(9Z)/22:1(13Z)/20:4(8Z,11Z,14Z,17Z)); TG(18:1(9Z)/22:1(13Z)/20:5(5Z,8Z,11Z,14Z,17Z)); TG(18:1(9Z)/22:1(13Z)/22:5(7Z,10Z,13Z,16Z,19Z)); TG(18:1(9Z)/22:1(13Z)/22:6(4Z,7Z,10Z,13Z,16Z,19Z)); TG(18:1(9Z)/22:1(13Z)/O-18:0); TG(18:1(9Z)/24:1(15Z)/18:1(9Z)); TG(18:1(9Z)/24:1(15Z)/20:1(11Z)); TG(18:1(9Z)/24:1(15Z)/20:3(5Z,8Z,11Z)); TG(18:1(9Z)/24:1(15Z)/22:1(13Z)); TG(18:1(9Z)/24:1(15Z)/24:1(15Z)); TG(18:1(9Z)/24:1(15Z)/18:2(9Z,12Z)); TG(18:1(9Z)/24:1(15Z)/18:3(6Z,9Z,12Z)); TG(18:1(9Z)/24:1(15Z)/20:2n6); TG(18:1(9Z)/24:1(15Z)/20:3n6); TG(18:1(9Z)/24:1(15Z)/20:4(5Z,8Z,11Z,14Z)); TG(18:1(9Z)/24:1(15Z)/22:2(13Z,16Z)); TG(18:1(9Z)/24:1(15Z)/22:4(7Z,10Z,13Z,16Z)); TG(18:1(9Z)/24:1(15Z)/22:5(4Z,7Z,10Z,13Z,16Z)); TG(18:1(9Z)/24:1(15Z)/18:3(9Z,12Z,15Z)); TG(18:1(9Z)/24:1(15Z)/18:4(6Z,9Z,12Z,15Z)); TG(18:1(9Z)/24:1(15Z)/20:4(8Z,11Z,14Z,17Z)); TG(18:1(9Z)/24:1(15Z)/20:5(5Z,8Z,11Z,14Z,17Z)); TG(18:1(9Z)/24:1(15Z)/22:5(7Z,10Z,13Z,16Z,19Z)); TG(18:1(9Z)/24:1(15Z)/22:6(4Z,7Z,10Z,13Z,16Z,19Z)); TG(18:1(9Z)/24:1(15Z)/O-18:0); TG(18:1(9Z)/18:2(9Z,12Z)/18:1(9Z)); TG(18:1(9Z)/18:2(9Z,12Z)/20:3(5Z,8Z,11Z)); TG(18:1(9Z)/18:2(9Z,12Z)/22:1(13Z)); TG(18:1(9Z)/18:2(9Z,12Z)/24:1(15Z)); TG(18:1(9Z)/18:2(9Z,12Z)/18:3(6Z,9Z,12Z)); TG(18:1(9Z)/18:2(9Z,12Z)/20:2n6); TG(18:1(9Z)/18:2(9Z,12Z)/20:3n6); TG(18:1(9Z)/18:2(9Z,12Z)/22:2(13Z,16Z)); TG(18:1(9Z)/18:2(9Z,12Z)/22:4(7Z,10Z,13Z,16Z)); TG(18:1(9Z)/18:2(9Z,12Z)/22:5(4Z,7Z,10Z,13Z,16Z)); TG(18:1(9Z)/18:2(9Z,12Z)/18:3(9Z,12Z,15Z)); TG(18:1(9Z)/18:2(9Z,12Z)/18:4(6Z,9Z,12Z,15Z)); TG(18:1(9Z)/18:2(9Z,12Z)/20:4(8Z,11Z,14Z,17Z)); TG(18:1(9Z)/18:2(9Z,12Z)/20:5(5Z,8Z,11Z,14Z,17Z)); TG(18:1(9Z)/18:2(9Z,12Z)/22:5(7Z,10Z,13Z,16Z,19Z)); TG(18:1(9Z)/18:2(9Z,12Z)/22:6(4Z,7Z,10Z,13Z,16Z,19Z)); TG(18:1(9Z)/18:2(9Z,12Z)/O-18:0); TG(18:1(9Z)/18:3(6Z,9Z,12Z)/18:1(9Z)); TG(18:1(9Z)/18:3(6Z,9Z,12Z)/20:1(11Z)); TG(18:1(9Z)/18:3(6Z,9Z,12Z)/20:3(5Z,8Z,11Z)); TG(18:1(9Z)/18:3(6Z,9Z,12Z)/22:1(13Z)); TG(18:1(9Z)/18:3(6Z,9Z,12Z)/24:1(15Z)); TG(18:1(9Z)/18:3(6Z,9Z,12Z)/18:2(9Z,12Z)); TG(18:1(9Z)/18:3(6Z,9Z,12Z)/18:3(6Z,9Z,12Z)); TG(18:1(9Z)/18:3(6Z,9Z,12Z)/20:2n6); TG(18:1(9Z)/18:3(6Z,9Z,12Z)/20:3n6); TG(18:1(9Z)/18:3(6Z,9Z,12Z)/20:4(5Z,8Z,11Z,14Z)); TG(18:1(9Z)/18:3(6Z,9Z,12Z)/22:2(13Z,16Z)); TG(18:1(9Z)/18:3(6Z,9Z,12Z)/22:4(7Z,10Z,13Z,16Z)); TG(18:1(9Z)/18:3(6Z,9Z,12Z)/22:5(4Z,7Z,10Z,13Z,16Z)); TG(18:1(9Z)/18:3(6Z,9Z,12Z)/18:3(9Z,12Z,15Z)); TG(18:1(9Z)/18:3(6Z,9Z,12Z)/18:4(6Z,9Z,12Z,15Z)); TG(18:1(9Z)/18:3(6Z,9Z,12Z)/20:4(8Z,11Z,14Z,17Z)); TG(18:1(9Z)/18:3(6Z,9Z,12Z)/20:5(5Z,8Z,11Z,14Z,17Z)); TG(18:1(9Z)/18:3(6Z,9Z,12Z)/22:5(7Z,10Z,13Z,16Z,19Z)); TG(18:1(9Z)/18:3(6Z,9Z,12Z)/22:6(4Z,7Z,10Z,13Z,16Z,19Z)); TG(18:1(9Z)/18:3(6Z,9Z,12Z)/O-18:0); TG(18:1(9Z)/20:2n6/18:1(9Z)); TG(18:1(9Z)/20:2n6/20:1(11Z)); TG(18:1(9Z)/20:2n6/20:3(5Z,8Z,11Z)); TG(18:1(9Z)/20:2n6/22:1(13Z)); TG(18:1(9Z)/20:2n6/24:1(15Z)); TG(18:1(9Z)/20:2n6/18:2(9Z,12Z)); TG(18:1(9Z)/20:2n6/18:3(6Z,9Z,12Z)); TG(18:1(9Z)/20:2n6/20:2n6); TG(18:1(9Z)/20:2n6/20:3n6); TG(18:1(9Z)/20:2n6/20:4(5Z,8Z,11Z,14Z)); TG(18:1(9Z)/20:2n6/22:2(13Z,16Z)); TG(18:1(9Z)/20:2n6/22:4(7Z,10Z,13Z,16Z)); TG(18:1(9Z)/20:2n6/22:5(4Z,7Z,10Z,13Z,16Z)); TG(18:1(9Z)/20:2n6/18:3(9Z,12Z,15Z)); TG(18:1(9Z)/20:2n6/18:4(6Z,9Z,12Z,15Z)); TG(18:1(9Z)/20:2n6/20:4(8Z,11Z,14Z,17Z)); TG(18:1(9Z)/20:2n6/20:5(5Z,8Z,11Z,14Z,17Z)); TG(18:1(9Z)/20:2n6/22:5(7Z,10Z,13Z,16Z,19Z)); TG(18:1(9Z)/20:2n6/22:6(4Z,7Z,10Z,13Z,16Z,19Z)); TG(18:1(9Z)/20:2n6/O-18:0); TG(18:1(9Z)/20:3n6/18:1(9Z)); TG(18:1(9Z)/20:3n6/20:1(11Z)); TG(18:1(9Z)/20:3n6/20:3(5Z,8Z,11Z)); TG(18:1(9Z)/20:3n6/22:1(13Z)); TG(18:1(9Z)/20:3n6/24:1(15Z)); TG(18:1(9Z)/20:3n6/18:2(9Z,12Z)); TG(18:1(9Z)/20:3n6/18:3(6Z,9Z,12Z)); TG(18:1(9Z)/20:3n6/20:2n6); TG(18:1(9Z)/20:3n6/20:3n6); TG(18:1(9Z)/20:3n6/20:4(5Z,8Z,11Z,14Z)); TG(18:1(9Z)/20:3n6/22:2(13Z,16Z)); TG(18:1(9Z)/20:3n6/22:4(7Z,10Z,13Z,16Z)); TG(18:1(9Z)/20:3n6/22:5(4Z,7Z,10Z,13Z,16Z)); TG(18:1(9Z)/20:3n6/18:3(9Z,12Z,15Z)); TG(18:1(9Z)/20:3n6/18:4(6Z,9Z,12Z,15Z)); TG(18:1(9Z)/20:3n6/20:4(8Z,11Z,14Z,17Z)); TG(18:1(9Z)/20:3n6/20:5(5Z,8Z,11Z,14Z,17Z)); TG(18:1(9Z)/20:3n6/22:5(7Z,10Z,13Z,16Z,19Z)); TG(18:1(9Z)/20:3n6/22:6(4Z,7Z,10Z,13Z,16Z,19Z)); TG(18:1(9Z)/20:3n6/O-18:0); TG(18:1(9Z)/20:4(5Z,8Z,11Z,14Z)/18:1(9Z)); TG(18:1(9Z)/20:4(5Z,8Z,11Z,14Z)/20:1(11Z)); TG(18:1(9Z)/20:4(5Z,8Z,11Z,14Z)/20:3(5Z,8Z,11Z)); TG(18:1(9Z)/20:4(5Z,8Z,11Z,14Z)/22:1(13Z)); TG(18:1(9Z)/20:4(5Z,8Z,11Z,14Z)/24:1(15Z)); TG(18:1(9Z)/20:4(5Z,8Z,11Z,14Z)/18:2(9Z,12Z)); TG(18:1(9Z)/20:4(5Z,8Z,11Z,14Z)/18:3(6Z,9Z,12Z)); TG(18:1(9Z)/20:4(5Z,8Z,11Z,14Z)/20:2n6); TG(18:1(9Z)/20:4(5Z,8Z,11Z,14Z)/20:3n6); TG(18:1(9Z)/20:4(5Z,8Z,11Z,14Z)/22:2(13Z,16Z)); TG(18:1(9Z)/20:4(5Z,8Z,11Z,14Z)/22:4(7Z,10Z,13Z,16Z)); TG(18:1(9Z)/20:4(5Z,8Z,11Z,14Z)/22:5(4Z,7Z,10Z,13Z,16Z)); TG(18:1(9Z)/20:4(5Z,8Z,11Z,14Z)/18:3(9Z,12Z,15Z)); TG(18:1(9Z)/20:4(5Z,8Z,11Z,14Z)/18:4(6Z,9Z,12Z,15Z)); TG(18:1(9Z)/20:4(5Z,8Z,11Z,14Z)/20:4(8Z,11Z,14Z,17Z)); TG(18:1(9Z)/20:4(5Z,8Z,11Z,14Z)/20:5(5Z,8Z,11Z,14Z,17Z)); TG(18:1(9Z)/20:4(5Z,8Z,11Z,14Z)/22:5(7Z,10Z,13Z,16Z,19Z)); TG(18:1(9Z)/20:4(5Z,8Z,11Z,14Z)/22:6(4Z,7Z,10Z,13Z,16Z,19Z)); TG(18:1(9Z)/20:4(5Z,8Z,11Z,14Z)/O-18:0); TG(18:1(9Z)/22:2(13Z,16Z)/18:1(9Z)); TG(18:1(9Z)/22:2(13Z,16Z)/20:1(11Z)); TG(18:1(9Z)/22:2(13Z,16Z)/20:3(5Z,8Z,11Z)); TG(18:1(9Z)/22:2(13Z,16Z)/22:1(13Z)); TG(18:1(9Z)/22:2(13Z,16Z)/24:1(15Z)); TG(18:1(9Z)/22:2(13Z,16Z)/18:2(9Z,12Z)); TG(18:1(9Z)/22:2(13Z,16Z)/18:3(6Z,9Z,12Z)); TG(18:1(9Z)/22:2(13Z,16Z)/20:2n6); TG(18:1(9Z)/22:2(13Z,16Z)/20:3n6); TG(18:1(9Z)/22:2(13Z,16Z)/20:4(5Z,8Z,11Z,14Z)); TG(18:1(9Z)/22:2(13Z,16Z)/22:2(13Z,16Z)); TG(18:1(9Z)/22:2(13Z,16Z)/22:4(7Z,10Z,13Z,16Z)); TG(18:1(9Z)/22:2(13Z,16Z)/22:5(4Z,7Z,10Z,13Z,16Z)); TG(18:1(9Z)/22:2(13Z,16Z)/18:3(9Z,12Z,15Z)); TG(18:1(9Z)/22:2(13Z,16Z)/18:4(6Z,9Z,12Z,15Z)); TG(18:1(9Z)/22:2(13Z,16Z)/20:4(8Z,11Z,14Z,17Z)); TG(18:1(9Z)/22:2(13Z,16Z)/20:5(5Z,8Z,11Z,14Z,17Z)); TG(18:1(9Z)/22:2(13Z,16Z)/22:5(7Z,10Z,13Z,16Z,19Z)); TG(18:1(9Z)/22:2(13Z,16Z)/22:6(4Z,7Z,10Z,13Z,16Z,19Z)); TG(18:1(9Z)/22:2(13Z,16Z)/O-18:0); TG(18:1(9Z)/22:4(7Z,10Z,13Z,16Z)/18:1(9Z)); TG(18:1(9Z)/22:4(7Z,10Z,13Z,16Z)/20:1(11Z)); TG(18:1(9Z)/22:4(7Z,10Z,13Z,16Z)/20:3(5Z,8Z,11Z)); TG(18:1(9Z)/22:4(7Z,10Z,13Z,16Z)/22:1(13Z)); TG(18:1(9Z)/22:4(7Z,10Z,13Z,16Z)/24:1(15Z)); TG(18:1(9Z)/22:4(7Z,10Z,13Z,16Z)/18:2(9Z,12Z)); TG(18:1(9Z)/22:4(7Z,10Z,13Z,16Z)/18:3(6Z,9Z,12Z)); TG(18:1(9Z)/22:4(7Z,10Z,13Z,16Z)/20:2n6); TG(18:1(9Z)/22:4(7Z,10Z,13Z,16Z)/20:3n6); TG(18:1(9Z)/22:4(7Z,10Z,13Z,16Z)/20:4(5Z,8Z,11Z,14Z)); TG(18:1(9Z)/22:4(7Z,10Z,13Z,16Z)/22:2(13Z,16Z)); TG(18:1(9Z)/22:4(7Z,10Z,13Z,16Z)/22:4(7Z,10Z,13Z,16Z)); TG(18:1(9Z)/22:4(7Z,10Z,13Z,16Z)/22:5(4Z,7Z,10Z,13Z,16Z)); TG(18:1(9Z)/22:4(7Z,10Z,13Z,16Z)/18:3(9Z,12Z,15Z)); TG(18:1(9Z)/22:4(7Z,10Z,13Z,16Z)/18:4(6Z,9Z,12Z,15Z)); TG(18:1(9Z)/22:4(7Z,10Z,13Z,16Z)/20:4(8Z,11Z,14Z,17Z)); TG(18:1(9Z)/22:4(7Z,10Z,13Z,16Z)/20:5(5Z,8Z,11Z,14Z,17Z)); TG(18:1(9Z)/22:4(7Z,10Z,13Z,16Z)/22:5(7Z,10Z,13Z,16Z,19Z)); TG(18:1(9Z)/22:4(7Z,10Z,13Z,16Z)/22:6(4Z,7Z,10Z,13Z,16Z,19Z)); TG(18:1(9Z)/22:4(7Z,10Z,13Z,16Z)/O-18:0); TG(18:1(9Z)/22:5(4Z,7Z,10Z,13Z,16Z)/18:1(9Z)); TG(18:1(9Z)/22:5(4Z,7Z,10Z,13Z,16Z)/20:1(11Z)); TG(18:1(9Z)/22:5(4Z,7Z,10Z,13Z,16Z)/20:3(5Z,8Z,11Z)); TG(18:1(9Z)/22:5(4Z,7Z,10Z,13Z,16Z)/22:1(13Z)); TG(18:1(9Z)/22:5(4Z,7Z,10Z,13Z,16Z)/24:1(15Z)); TG(18:1(9Z)/22:5(4Z,7Z,10Z,13Z,16Z)/18:2(9Z,12Z)); TG(18:1(9Z)/22:5(4Z,7Z,10Z,13Z,16Z)/18:3(6Z,9Z,12Z)); TG(18:1(9Z)/22:5(4Z,7Z,10Z,13Z,16Z)/20:2n6); TG(18:1(9Z)/22:5(4Z,7Z,10Z,13Z,16Z)/20:3n6); TG(18:1(9Z)/22:5(4Z,7Z,10Z,13Z,16Z)/20:4(5Z,8Z,11Z,14Z)); TG(18:1(9Z)/22:5(4Z,7Z,10Z,13Z,16Z)/22:2(13Z,16Z)); TG(18:1(9Z)/22:5(4Z,7Z,10Z,13Z,16Z)/22:4(7Z,10Z,13Z,16Z)); TG(18:1(9Z)/22:5(4Z,7Z,10Z,13Z,16Z)/22:5(4Z,7Z,10Z,13Z,16Z)); TG(18:1(9Z)/22:5(4Z,7Z,10Z,13Z,16Z)/18:3(9Z,12Z,15Z)); TG(18:1(9Z)/22:5(4Z,7Z,10Z,13Z,16Z)/18:4(6Z,9Z,12Z,15Z)); TG(18:1(9Z)/22:5(4Z,7Z,10Z,13Z,16Z)/20:4(8Z,11Z,14Z,17Z)); TG(18:1(9Z)/22:5(4Z,7Z,10Z,13Z,16Z)/20:5(5Z,8Z,11Z,14Z,17Z)); TG(18:1(9Z)/22:5(4Z,7Z,10Z,13Z,16Z)/22:5(7Z,10Z,13Z,16Z,19Z)); TG(18:1(9Z)/22:5(4Z,7Z,10Z,13Z,16Z)/22:6(4Z,7Z,10Z,13Z,16Z,19Z)); TG(18:1(9Z)/22:5(4Z,7Z,10Z,13Z,16Z)/O-18:0); TG(18:1(9Z)/18:3(9Z,12Z,15Z)/18:1(9Z)); TG(18:1(9Z)/18:3(9Z,12Z,15Z)/20:1(11Z)); TG(18:1(9Z)/18:3(9Z,12Z,15Z)/20:3(5Z,8Z,11Z)); TG(18:1(9Z)/18:3(9Z,12Z,15Z)/22:1(13Z)); TG(18:1(9Z)/18:3(9Z,12Z,15Z)/24:1(15Z)); TG(18:1(9Z)/18:3(9Z,12Z,15Z)/18:2(9Z,12Z)); TG(18:1(9Z)/18:3(9Z,12Z,15Z)/18:3(6Z,9Z,12Z)); TG(18:1(9Z)/18:3(9Z,12Z,15Z)/20:2n6); TG(18:1(9Z)/18:3(9Z,12Z,15Z)/20:3n6); TG(18:1(9Z)/18:3(9Z,12Z,15Z)/20:4(5Z,8Z,11Z,14Z)); TG(18:1(9Z)/18:3(9Z,12Z,15Z)/22:2(13Z,16Z)); TG(18:1(9Z)/18:3(9Z,12Z,15Z)/22:4(7Z,10Z,13Z,16Z)); TG(18:1(9Z)/18:3(9Z,12Z,15Z)/22:5(4Z,7Z,10Z,13Z,16Z)); TG(18:1(9Z)/18:3(9Z,12Z,15Z)/18:3(9Z,12Z,15Z)); TG(18:1(9Z)/18:3(9Z,12Z,15Z)/18:4(6Z,9Z,12Z,15Z)); TG(18:1(9Z)/18:3(9Z,12Z,15Z)/20:4(8Z,11Z,14Z,17Z)); TG(18:1(9Z)/18:3(9Z,12Z,15Z)/20:5(5Z,8Z,11Z,14Z,17Z)); TG(18:1(9Z)/18:3(9Z,12Z,15Z)/22:5(7Z,10Z,13Z,16Z,19Z)); TG(18:1(9Z)/18:3(9Z,12Z,15Z)/22:6(4Z,7Z,10Z,13Z,16Z,19Z)); TG(18:1(9Z)/18:3(9Z,12Z,15Z)/O-18:0); TG(18:1(9Z)/18:4(6Z,9Z,12Z,15Z)/18:1(9Z)); TG(18:1(9Z)/18:4(6Z,9Z,12Z,15Z)/20:1(11Z)); TG(18:1(9Z)/18:4(6Z,9Z,12Z,15Z)/20:3(5Z,8Z,11Z)); TG(18:1(9Z)/18:4(6Z,9Z,12Z,15Z)/22:1(13Z)); TG(18:1(9Z)/18:4(6Z,9Z,12Z,15Z)/24:1(15Z)); TG(18:1(9Z)/18:4(6Z,9Z,12Z,15Z)/18:2(9Z,12Z)); TG(18:1(9Z)/18:4(6Z,9Z,12Z,15Z)/18:3(6Z,9Z,12Z)); TG(18:1(9Z)/18:4(6Z,9Z,12Z,15Z)/20:2n6); TG(18:1(9Z)/18:4(6Z,9Z,12Z,15Z)/20:3n6); TG(18:1(9Z)/18:4(6Z,9Z,12Z,15Z)/20:4(5Z,8Z,11Z,14Z)); TG(18:1(9Z)/18:4(6Z,9Z,12Z,15Z)/22:2(13Z,16Z)); TG(18:1(9Z)/18:4(6Z,9Z,12Z,15Z)/22:4(7Z,10Z,13Z,16Z)); TG(18:1(9Z)/18:4(6Z,9Z,12Z,15Z)/22:5(4Z,7Z,10Z,13Z,16Z)); TG(18:1(9Z)/18:4(6Z,9Z,12Z,15Z)/18:3(9Z,12Z,15Z)); TG(18:1(9Z)/18:4(6Z,9Z,12Z,15Z)/18:4(6Z,9Z,12Z,15Z)); TG(18:1(9Z)/18:4(6Z,9Z,12Z,15Z)/20:4(8Z,11Z,14Z,17Z)); TG(18:1(9Z)/18:4(6Z,9Z,12Z,15Z)/20:5(5Z,8Z,11Z,14Z,17Z)); TG(18:1(9Z)/18:4(6Z,9Z,12Z,15Z)/22:5(7Z,10Z,13Z,16Z,19Z)); TG(18:1(9Z)/18:4(6Z,9Z,12Z,15Z)/22:6(4Z,7Z,10Z,13Z,16Z,19Z)); TG(18:1(9Z)/18:4(6Z,9Z,12Z,15Z)/O-18:0); TG(18:1(9Z)/20:4(8Z,11Z,14Z,17Z)/18:1(9Z)); TG(18:1(9Z)/20:4(8Z,11Z,14Z,17Z)/20:1(11Z)); TG(18:1(9Z)/20:4(8Z,11Z,14Z,17Z)/20:3(5Z,8Z,11Z)); TG(18:1(9Z)/20:4(8Z,11Z,14Z,17Z)/22:1(13Z)); TG(18:1(9Z)/20:4(8Z,11Z,14Z,17Z)/24:1(15Z)); TG(18:1(9Z)/20:4(8Z,11Z,14Z,17Z)/18:2(9Z,12Z)); TG(18:1(9Z)/20:4(8Z,11Z,14Z,17Z)/18:3(6Z,9Z,12Z)); TG(18:1(9Z)/20:4(8Z,11Z,14Z,17Z)/20:2n6); TG(18:1(9Z)/20:4(8Z,11Z,14Z,17Z)/20:3n6); TG(18:1(9Z)/20:4(8Z,11Z,14Z,17Z)/20:4(5Z,8Z,11Z,14Z)); TG(18:1(9Z)/20:4(8Z,11Z,14Z,17Z)/22:2(13Z,16Z)); TG(18:1(9Z)/20:4(8Z,11Z,14Z,17Z)/22:4(7Z,10Z,13Z,16Z)); TG(18:1(9Z)/20:4(8Z,11Z,14Z,17Z)/22:5(4Z,7Z,10Z,13Z,16Z)); TG(18:1(9Z)/20:4(8Z,11Z,14Z,17Z)/18:3(9Z,12Z,15Z)); TG(18:1(9Z)/20:4(8Z,11Z,14Z,17Z)/18:4(6Z,9Z,12Z,15Z)); TG(18:1(9Z)/20:4(8Z,11Z,14Z,17Z)/20:4(8Z,11Z,14Z,17Z)); TG(18:1(9Z)/20:4(8Z,11Z,14Z,17Z)/20:5(5Z,8Z,11Z,14Z,17Z)); TG(18:1(9Z)/20:4(8Z,11Z,14Z,17Z)/22:5(7Z,10Z,13Z,16Z,19Z)); TG(18:1(9Z)/20:4(8Z,11Z,14Z,17Z)/22:6(4Z,7Z,10Z,13Z,16Z,19Z)); TG(18:1(9Z)/20:4(8Z,11Z,14Z,17Z)/O-18:0); TG(18:1(9Z)/20:5(5Z,8Z,11Z,14Z,17Z)/18:1(9Z)); TG(18:1(9Z)/20:5(5Z,8Z,11Z,14Z,17Z)/20:1(11Z)); TG(18:1(9Z)/20:5(5Z,8Z,11Z,14Z,17Z)/20:3(5Z,8Z,11Z)); TG(18:1(9Z)/20:5(5Z,8Z,11Z,14Z,17Z)/22:1(13Z)); TG(18:1(9Z)/20:5(5Z,8Z,11Z,14Z,17Z)/24:1(15Z)); TG(18:1(9Z)/20:5(5Z,8Z,11Z,14Z,17Z)/18:2(9Z,12Z)); TG(18:1(9Z)/20:5(5Z,8Z,11Z,14Z,17Z)/18:3(6Z,9Z,12Z)); TG(18:1(9Z)/20:5(5Z,8Z,11Z,14Z,17Z)/20:2n6); TG(18:1(9Z)/20:5(5Z,8Z,11Z,14Z,17Z)/20:3n6); TG(18:1(9Z)/20:5(5Z,8Z,11Z,14Z,17Z)/20:4(5Z,8Z,11Z,14Z)); TG(18:1(9Z)/20:5(5Z,8Z,11Z,14Z,17Z)/22:2(13Z,16Z)); TG(18:1(9Z)/20:5(5Z,8Z,11Z,14Z,17Z)/22:4(7Z,10Z,13Z,16Z)); TG(18:1(9Z)/20:5(5Z,8Z,11Z,14Z,17Z)/22:5(4Z,7Z,10Z,13Z,16Z)); TG(18:1(9Z)/20:5(5Z,8Z,11Z,14Z,17Z)/18:3(9Z,12Z,15Z)); TG(18:1(9Z)/20:5(5Z,8Z,11Z,14Z,17Z)/18:4(6Z,9Z,12Z,15Z)); TG(18:1(9Z)/20:5(5Z,8Z,11Z,14Z,17Z)/20:4(8Z,11Z,14Z,17Z)); TG(18:1(9Z)/20:5(5Z,8Z,11Z,14Z,17Z)/20:5(5Z,8Z,11Z,14Z,17Z)); TG(18:1(9Z)/20:5(5Z,8Z,11Z,14Z,17Z)/22:5(7Z,10Z,13Z,16Z,19Z)); TG(18:1(9Z)/20:5(5Z,8Z,11Z,14Z,17Z)/22:6(4Z,7Z,10Z,13Z,16Z,19Z)); TG(18:1(9Z)/20:5(5Z,8Z,11Z,14Z,17Z)/O-18:0); TG(18:1(9Z)/22:5(7Z,10Z,13Z,16Z,19Z)/18:1(9Z)); TG(18:1(9Z)/22:5(7Z,10Z,13Z,16Z,19Z)/20:1(11Z)); TG(18:1(9Z)/22:5(7Z,10Z,13Z,16Z,19Z)/20:3(5Z,8Z,11Z)); TG(18:1(9Z)/22:5(7Z,10Z,13Z,16Z,19Z)/22:1(13Z)); TG(18:1(9Z)/22:5(7Z,10Z,13Z,16Z,19Z)/24:1(15Z)); TG(18:1(9Z)/22:5(7Z,10Z,13Z,16Z,19Z)/18:2(9Z,12Z)); TG(18:1(9Z)/22:5(7Z,10Z,13Z,16Z,19Z)/18:3(6Z,9Z,12Z)); TG(18:1(9Z)/22:5(7Z,10Z,13Z,16Z,19Z)/20:2n6); TG(18:1(9Z)/22:5(7Z,10Z,13Z,16Z,19Z)/20:3n6); TG(18:1(9Z)/22:5(7Z,10Z,13Z,16Z,19Z)/20:4(5Z,8Z,11Z,14Z)); TG(18:1(9Z)/22:5(7Z,10Z,13Z,16Z,19Z)/22:2(13Z,16Z)); TG(18:1(9Z)/22:5(7Z,10Z,13Z,16Z,19Z)/22:4(7Z,10Z,13Z,16Z)); TG(18:1(9Z)/22:5(7Z,10Z,13Z,16Z,19Z)/22:5(4Z,7Z,10Z,13Z,16Z)); TG(18:1(9Z)/22:5(7Z,10Z,13Z,16Z,19Z)/18:3(9Z,12Z,15Z)); TG(18:1(9Z)/22:5(7Z,10Z,13Z,16Z,19Z)/18:4(6Z,9Z,12Z,15Z)); TG(18:1(9Z)/22:5(7Z,10Z,13Z,16Z,19Z)/20:4(8Z,11Z,14Z,17Z)); TG(18:1(9Z)/22:5(7Z,10Z,13Z,16Z,19Z)/20:5(5Z,8Z,11Z,14Z,17Z)); TG(18:1(9Z)/22:5(7Z,10Z,13Z,16Z,19Z)/22:5(7Z,10Z,13Z,16Z,19Z)); TG(18:1(9Z)/22:5(7Z,10Z,13Z,16Z,19Z)/22:6(4Z,7Z,10Z,13Z,16Z,19Z)); TG(18:1(9Z)/22:5(7Z,10Z,13Z,16Z,19Z)/O-18:0); TG(18:1(9Z)/22:6(4Z,7Z,10Z,13Z,16Z,19Z)/18:1(9Z)); TG(18:1(9Z)/22:6(4Z,7Z,10Z,13Z,16Z,19Z)/20:1(11Z)); TG(18:1(9Z)/22:6(4Z,7Z,10Z,13Z,16Z,19Z)/20:3(5Z,8Z,11Z)); TG(18:1(9Z)/22:6(4Z,7Z,10Z,13Z,16Z,19Z)/22:1(13Z)); TG(18:1(9Z)/22:6(4Z,7Z,10Z,13Z,16Z,19Z)/24:1(15Z)); TG(18:1(9Z)/22:6(4Z,7Z,10Z,13Z,16Z,19Z)/18:2(9Z,12Z)); TG(18:1(9Z)/22:6(4Z,7Z,10Z,13Z,16Z,19Z)/18:3(6Z,9Z,12Z)); TG(18:1(9Z)/22:6(4Z,7Z,10Z,13Z,16Z,19Z)/20:2n6); TG(18:1(9Z)/22:6(4Z,7Z,10Z,13Z,16Z,19Z)/20:3n6); TG(18:1(9Z)/22:6(4Z,7Z,10Z,13Z,16Z,19Z)/20:4(5Z,8Z,11Z,14Z)); TG(18:1(9Z)/22:6(4Z,7Z,10Z,13Z,16Z,19Z)/22:2(13Z,16Z)); TG(18:1(9Z)/22:6(4Z,7Z,10Z,13Z,16Z,19Z)/22:4(7Z,10Z,13Z,16Z)); TG(18:1(9Z)/22:6(4Z,7Z,10Z,13Z,16Z,19Z)/22:5(4Z,7Z,10Z,13Z,16Z)); TG(18:1(9Z)/22:6(4Z,7Z,10Z,13Z,16Z,19Z)/18:3(9Z,12Z,15Z)); TG(18:1(9Z)/22:6(4Z,7Z,10Z,13Z,16Z,19Z)/18:4(6Z,9Z,12Z,15Z)); TG(18:1(9Z)/22:6(4Z,7Z,10Z,13Z,16Z,19Z)/20:4(8Z,11Z,14Z,17Z)); TG(18:1(9Z)/22:6(4Z,7Z,10Z,13Z,16Z,19Z)/20:5(5Z,8Z,11Z,14Z,17Z)); TG(18:1(9Z)/22:6(4Z,7Z,10Z,13Z,16Z,19Z)/22:5(7Z,10Z,13Z,16Z,19Z)); TG(18:1(9Z)/22:6(4Z,7Z,10Z,13Z,16Z,19Z)/22:6(4Z,7Z,10Z,13Z,16Z,19Z)); TG(18:1(9Z)/22:6(4Z,7Z,10Z,13Z,16Z,19Z)/O-18:0); TG(18:1(9Z)/O-18:0/18:1(9Z)); TG(18:1(9Z)/O-18:0/20:1(11Z)); TG(18:1(9Z)/O-18:0/20:3(5Z,8Z,11Z)); TG(18:1(9Z)/O-18:0/22:1(13Z)); TG(18:1(9Z)/O-18:0/24:1(15Z)); TG(18:1(9Z)/O-18:0/18:2(9Z,12Z)); TG(18:1(9Z)/O-18:0/18:3(6Z,9Z,12Z)); TG(18:1(9Z)/O-18:0/20:2n6); TG(18:1(9Z)/O-18:0/20:3n6); TG(18:1(9Z)/O-18:0/20:4(5Z,8Z,11Z,14Z)); TG(18:1(9Z)/O-18:0/22:2(13Z,16Z)); TG(18:1(9Z)/O-18:0/22:4(7Z,10Z,13Z,16Z)); TG(18:1(9Z)/O-18:0/22:5(4Z,7Z,10Z,13Z,16Z)); TG(18:1(9Z)/O-18:0/18:3(9Z,12Z,15Z)); TG(18:1(9Z)/O-18:0/18:4(6Z,9Z,12Z,15Z)); TG(18:1(9Z)/O-18:0/20:4(8Z,11Z,14Z,17Z)); TG(18:1(9Z)/O-18:0/20:5(5Z,8Z,11Z,14Z,17Z)); TG(18:1(9Z)/O-18:0/22:5(7Z,10Z,13Z,16Z,19Z)); TG(18:1(9Z)/O-18:0/22:6(4Z,7Z,10Z,13Z,16Z,19Z)); TG(20:1(11Z)/14:0/20:1(11Z)); TG(20:1(11Z)/14:0/20:3(5Z,8Z,11Z)); TG(20:1(11Z)/14:0/22:1(13Z)); TG(20:1(11Z)/14:0/24:1(15Z)); TG(20:1(11Z)/14:0/18:2(9Z,12Z)); TG(20:1(11Z)/14:0/18:3(6Z,9Z,12Z)); TG(20:1(11Z)/14:0/20:2n6); TG(20:1(11Z)/14:0/20:3n6); TG(20:1(11Z)/14:0/20:4(5Z,8Z,11Z,14Z)); TG(20:1(11Z)/14:0/22:2(13Z,16Z)); TG(20:1(11Z)/14:0/22:4(7Z,10Z,13Z,16Z)); TG(20:1(11Z)/14:0/22:5(4Z,7Z,10Z,13Z,16Z)); TG(20:1(11Z)/14:0/18:3(9Z,12Z,15Z)); TG(20:1(11Z)/14:0/18:4(6Z,9Z,12Z,15Z)); TG(20:1(11Z)/14:0/20:4(8Z,11Z,14Z,17Z)); TG(20:1(11Z)/14:0/20:5(5Z,8Z,11Z,14Z,17Z)); TG(20:1(11Z)/14:0/22:5(7Z,10Z,13Z,16Z,19Z)); TG(20:1(11Z)/14:0/22:6(4Z,7Z,10Z,13Z,16Z,19Z)); TG(20:1(11Z)/14:0/O-18:0); TG(20:1(11Z)/15:0/20:1(11Z)); TG(20:1(11Z)/15:0/20:3(5Z,8Z,11Z)); TG(20:1(11Z)/15:0/22:1(13Z)); TG(20:1(11Z)/15:0/24:1(15Z)); TG(20:1(11Z)/15:0/18:2(9Z,12Z)); TG(20:1(11Z)/15:0/18:3(6Z,9Z,12Z))